Nucleotide metabolism - Cognatishimia activa
KEGG pathway cact01232
Organism: Cognatishimia activa (Prokaryotes > Bacteria > Alphaproteobacteria > Cognatishimia)
Genes are placed on KEGG's reference pathway by orthology. The organism may not use every step.
Only part of this genome's gene assignments is listed here.
Class: Pathway map

[Guanine ribonucleotide biosynthesis, IMP => GDP,GTP (module M00050, complete in this genome)]
1) IMP => Xanthosine 5'-phosphate. IMP + NAD+ + H2O <=> Xanthosine 5'-phosphate + NADH + H+ (R01130, EC 1.1.1.205). Catalysed by IMP dehydrogenase: guaB (HZ995_14690).
2) Xanthosine 5'-phosphate => GMP. ATP + Xanthosine 5'-phosphate + Ammonia <=> AMP + Diphosphate + GMP (R01230, EC 6.3.5.2). Catalysed by GMP synthase (glutamine-hydrolysing): guaA (HZ995_15110). Alternatively: ATP + Xanthosine 5'-phosphate + L-Glutamine + H2O <=> AMP + Diphosphate + GMP + L-Glutamate (R01231, EC 6.3.5.2). Catalysed by GMP synthase (glutamine-hydrolysing): guaA.
3) GMP <=> GDP. ATP + GMP <=> ADP + GDP (R00332, EC 2.7.4.8). Catalysed by guanylate kinase: gmk (HZ995_14100).
4) GDP <=> GTP. ATP + GDP <=> ADP + GTP (R00330, EC 2.7.4.6). Catalysed by nucleoside-diphosphate kinase: ndk (HZ995_14020).

[Adenine ribonucleotide degradation, AMP => Urate (module M00958, complete in this genome)]
1) AMP => IMP. Reaction R00181.
2) IMP => Inosine. IMP + H2O <=> Inosine + Orthophosphate (R01126, EC 3.1.3.5). Catalysed by 5'/3'-nucleotidase: surE (HZ995_13505).
3) From the substrate of step 1: AMP => Adenosine. AMP + H2O <=> Adenosine + Orthophosphate (R00183, EC 3.1.3.5). Catalysed by 5'/3'-nucleotidase: surE.
4) Adenosine => Inosine. Adenosine + H2O <=> Inosine + Ammonia (R01560, EC 3.5.4.4). Catalysed by purine-nucleoside/S-methyl-5'-thioadenosine phosphorylase / adenosine deaminase: pgeF (HZ995_02915).
5) Inosine <=> Hypoxanthine. Inosine + Orthophosphate <=> Hypoxanthine + alpha-D-Ribose 1-phosphate (R01863, EC 2.4.2.1). Catalysed by purine-nucleoside phosphorylase: deoD (HZ995_03610); purine-nucleoside/S-methyl-5'-thioadenosine phosphorylase / adenosine deaminase: pgeF.
6) Hypoxanthine => Xanthine. Hypoxanthine + NAD+ + H2O <=> Xanthine + NADH + H+ (R01768, EC 1.17.1.4). Catalysed by xanthine dehydrogenase small subunit: xdhA (HZ995_10280); xanthine dehydrogenase large subunit: xdhB (HZ995_10275).
7) Xanthine => Urate. Xanthine + NAD+ + H2O <=> Urate + NADH + H+ (R02103, EC 1.17.1.4). Catalysed by xanthine dehydrogenase small subunit: xdhA; xanthine dehydrogenase large subunit: xdhB.

[Guanine ribonucleotide degradation, GMP => Urate (module M00959, complete in this genome)]
1) GMP => Guanosine. GMP + H2O <=> Guanosine + Orthophosphate (R01227, EC 3.1.3.5). Catalysed by 5'/3'-nucleotidase: surE.
2) Guanosine <=> Guanine. Guanosine + Orthophosphate <=> Guanine + alpha-D-Ribose 1-phosphate (R02147, EC 2.4.2.1). Catalysed by purine-nucleoside phosphorylase: deoD; purine-nucleoside/S-methyl-5'-thioadenosine phosphorylase / adenosine deaminase: pgeF.
3) Guanine => Xanthine. Guanine + H2O <=> Xanthine + Ammonia (R01676, EC 3.5.4.3). Catalysed by guanine deaminase: guaD (HZ995_12380).
4) Xanthine => Urate. Reaction R02103 (xdhA, xdhB), as in step 7 of module M00958.

[Deoxyribonucleotide biosynthesis, ADP/GDP/CDP/UDP => dATP/dGTP/dCTP/dUTP (module M00053, partly present)]
1) ADP => dADP. Reaction R02017.
2) dADP <=> dATP. ATP + dADP <=> ADP + dATP (R01137, EC 2.7.4.6). Catalysed by nucleoside-diphosphate kinase: ndk.
3) New starting compound: GDP => dGDP. Reaction R02019.
4) dGDP <=> dGTP. ATP + dGDP <=> ADP + dGTP (R01857, EC 2.7.4.6). Catalysed by nucleoside-diphosphate kinase: ndk.
5) New starting compound: CDP => dCDP. Reaction R02024.
6) dCDP <=> dCTP. ATP + dCDP <=> ADP + dCTP (R02326, EC 2.7.4.6). Catalysed by nucleoside-diphosphate kinase: ndk.
7) New starting compound: UDP <=> dUDP. Reaction R02018.
8) dUDP <=> dUTP. ATP + dUDP <=> ADP + dUTP (R02331, EC 2.7.4.6). Catalysed by nucleoside-diphosphate kinase: ndk.

[Pyrimidine deoxyribonucleotide biosynthesis, UDP => dTTP (module M00938, partly present)]
1) UDP <=> dUDP. Reaction R02018.
2) dUDP <=> dUTP. Reaction R02331 (ndk), as in step 8 of module M00053.
3) dUTP => dUMP. dUTP + H2O <=> dUMP + Diphosphate (R02100, EC 3.6.1.23). Catalysed by dUTP diphosphatase: dut (HZ995_03450).
4) dUMP => dTMP. Reaction R02101 or R06613.
5) dTMP => dTDP. ATP + dTMP <=> ADP + dTDP (R02094, EC 2.7.4.9). Catalysed by dTMP kinase: tmk (HZ995_11785).
6) dTDP <=> dTTP. ATP + dTDP <=> ADP + dTTP (R02093, EC 2.7.4.6). Catalysed by nucleoside-diphosphate kinase: ndk.

[Further reactions]
ADP <=> ATP. ATP + NDP <=> ADP + Nucleoside triphosphate (R00331, EC 2.7.4.6). Catalysed by nucleoside-diphosphate kinase: ndk.
UDP <=> UTP. ATP + UDP <=> ADP + UTP (R00156, EC 2.7.4.6). Catalysed by nucleoside-diphosphate kinase: ndk.
CTP <=> CDP. ATP + CDP <=> ADP + CTP (R00570, EC 2.7.4.6). Catalysed by nucleoside-diphosphate kinase: ndk.
Adenine => Hypoxanthine. Adenine + H2O <=> Hypoxanthine + Ammonia (R01244, EC 3.5.4.2). Catalysed by adenine deaminase: ade (HZ995_05530).
Hypoxanthine => IMP. IMP + Diphosphate <=> Hypoxanthine + 5-Phospho-alpha-D-ribose 1-diphosphate (R01132, EC 2.4.2.8). Catalysed by hypoxanthine phosphoribosyltransferase: hpt (HZ995_15070).
dGMP => Deoxyguanosine. dGMP + H2O <=> Deoxyguanosine + Orthophosphate (R01968, EC 3.1.3.5). Catalysed by 5'/3'-nucleotidase: surE.
Deoxyguanosine <=> Guanine. Deoxyguanosine + Orthophosphate <=> Guanine + 2-Deoxy-D-ribose 1-phosphate (R01969, EC 2.4.2.1). Catalysed by purine-nucleoside phosphorylase: deoD.
Guanine => GMP. GMP + Diphosphate <=> Guanine + 5-Phospho-alpha-D-ribose 1-diphosphate (R01229, EC 2.4.2.22, 2.4.2.8). Catalysed by hypoxanthine phosphoribosyltransferase: hpt; xanthine phosphoribosyltransferase: gpt (HZ995_13390).
dGMP <=> dGDP. ATP + dGMP <=> ADP + dGDP (R02090, EC 2.7.4.8). Catalysed by guanylate kinase: gmk.
Uracil => UMP. UMP + Diphosphate <=> Uracil + 5-Phospho-alpha-D-ribose 1-diphosphate (R00966, EC 2.4.2.9). Catalysed by uracil phosphoribosyltransferase: upp (HZ995_00910).
UMP => Uridine. UMP + H2O <=> Uridine + Orthophosphate (R00963, EC 3.1.3.5). Catalysed by 5'/3'-nucleotidase: surE.
CMP => Cytidine. CMP + H2O <=> Cytidine + Orthophosphate (R00511, EC 3.1.3.5). Catalysed by 5'/3'-nucleotidase: surE.
dUMP => dUDP. ATP + dUMP <=> ADP + dUDP (R02098, EC 2.7.4.9). Catalysed by dTMP kinase: tmk.
dUMP => Deoxyuridine. dUMP + H2O <=> Deoxyuridine + Orthophosphate (R02102, EC 3.1.3.5). Catalysed by 5'/3'-nucleotidase: surE.
Deoxyuridine => dUMP. ATP + Deoxyuridine <=> ADP + dUMP (R02099, EC 2.7.1.21). Catalysed by thymidine kinase: HZ995_02865.
dCMP => Deoxycytidine. dCMP + H2O <=> Deoxycytidine + Orthophosphate (R01664, EC 3.1.3.5). Catalysed by 5'/3'-nucleotidase: surE.
dTMP => Thymidine. dTMP + H2O <=> Thymidine + Orthophosphate (R01569, EC 3.1.3.5). Catalysed by 5'/3'-nucleotidase: surE.
Thymidine => dTMP. ATP + Thymidine <=> ADP + dTMP (R01567, EC 2.7.1.21). Catalysed by thymidine kinase: HZ995_02865.
Thymidine <=> Thymine. Thymidine + Orthophosphate <=> Thymine + 2-Deoxy-D-ribose 1-phosphate (R01570, EC 2.4.2.4). Catalysed by thymidine phosphorylase: HZ995_00925.
dTTP => dTMP. dTTP + H2O <=> dTMP + Diphosphate (R11323, EC 3.6.1.9). Catalysed by nucleoside triphosphate diphosphatase: mazG (HZ995_13925).
Adenosine <=> Adenine. Adenosine + Orthophosphate <=> Adenine + alpha-D-Ribose 1-phosphate (R01561, EC 2.4.2.1). Catalysed by purine-nucleoside phosphorylase: deoD; purine-nucleoside/S-methyl-5'-thioadenosine phosphorylase / adenosine deaminase: pgeF.
Xanthine => Xanthosine 5'-phosphate. Xanthosine 5'-phosphate + Diphosphate <=> Xanthine + 5-Phospho-alpha-D-ribose 1-diphosphate (R02142, EC 2.4.2.22, 2.4.2.8). Catalysed by hypoxanthine phosphoribosyltransferase: hpt; xanthine phosphoribosyltransferase: gpt.
Xanthosine 5'-phosphate => Xanthosine. Xanthosine 5'-phosphate + H2O <=> Xanthosine + Orthophosphate (R02719, EC 3.1.3.5). Catalysed by 5'/3'-nucleotidase: surE.
Xanthosine <=> Xanthine. Xanthosine + Orthophosphate <=> Xanthine + alpha-D-Ribose 1-phosphate (R02297, EC 2.4.2.1). Catalysed by purine-nucleoside phosphorylase: deoD.
ATP => AMP. ATP + H2O <=> AMP + Diphosphate (R00087, EC 3.6.1.9). Catalysed by nucleoside triphosphate diphosphatase: mazG.
GTP => GMP. GTP + H2O <=> GMP + Diphosphate (R00426, EC 3.6.1.9). Catalysed by nucleoside triphosphate diphosphatase: mazG.
UTP => UMP. UTP + H2O <=> UMP + Diphosphate (R00662, EC 3.6.1.9). Catalysed by nucleoside triphosphate diphosphatase: mazG.
CTP => CMP. CTP + H2O <=> CMP + Diphosphate (R00515, EC 3.6.1.9). Catalysed by nucleoside triphosphate diphosphatase: mazG.
XTP => Xanthosine 5'-phosphate. XTP + H2O <=> Xanthosine 5'-phosphate + Diphosphate (R02720, EC 3.6.1.66). Catalysed by XTP/dITP diphosphohydrolase: rdgB (HZ995_06155).
dIDP <=> dITP. ATP + dIDP <=> ADP + dITP (R03530, EC 2.7.4.6). Catalysed by nucleoside-diphosphate kinase: ndk.
dITP => 2'-Deoxyinosine 5'-phosphate. dITP + H2O <=> 2'-Deoxyinosine 5'-phosphate + Diphosphate (R03531, EC 3.6.1.66). Catalysed by XTP/dITP diphosphohydrolase: rdgB.
2'-Deoxyinosine 5'-phosphate => Deoxyinosine. 2'-Deoxyinosine 5'-phosphate + H2O <=> Deoxyinosine + Orthophosphate (R12958, EC 3.1.3.5). Catalysed by 5'/3'-nucleotidase: surE.
Deoxyinosine <=> Hypoxanthine. Deoxyinosine + Orthophosphate <=> Hypoxanthine + 2-Deoxy-D-ribose 1-phosphate (R02748, EC 2.4.2.1). Catalysed by purine-nucleoside phosphorylase: deoD.
IDP <=> ITP. ATP + IDP <=> ADP + ITP (R00722, EC 2.7.4.6). Catalysed by nucleoside-diphosphate kinase: ndk.
dAMP => Deoxyadenosine. dAMP + H2O <=> Deoxyadenosine + Orthophosphate (R02088, EC 3.1.3.5). Catalysed by 5'/3'-nucleotidase: surE.
Deoxyadenosine <=> Adenine. Deoxyadenosine + Orthophosphate <=> Adenine + 2-Deoxy-D-ribose 1-phosphate (R02557, EC 2.4.2.1). Catalysed by purine-nucleoside phosphorylase: deoD.

[Modules complete in this genome]
Adenine ribonucleotide biosynthesis, IMP => ADP,ATP (M00049)
Guanine ribonucleotide biosynthesis, IMP => GDP,GTP (M00050)
Guanine ribonucleotide degradation, GMP => Urate (M00959)
Adenine ribonucleotide degradation, AMP => Urate (M00958)
